Model Exported from COBRA Toolbox (ashi198/GSMM_internship): Cell wall biosynthesis
Organism: an organism or community that the file does not name
47 reactions and 35 genes.

reaction | equation | compartment | EC | gene rule | PMID
N-Acetyl-D-glucosamine(anhydrous)N-Acetylmuramyl-tripeptide amidase | N-Acetyl-D-glucosamine(anhydrous)N-Acetylmuramyl-tripeptide + H2O => L-alanine-D-glutamate-meso-2,6-diaminoheptanedioate + N-Acetyl-D-glucosamine(anhydrous)N-Acetylmuramic acid | cytoplasm | - | 1A01.fsa_assembly.RAST.CDS.4607 or 1A01.fsa_assembly.RAST.CDS.1324 | -
N-Acetyl-D-glucosamine(anhydrous)N-Acetylmuramyl-tetrapeptide amidase | N-Acetyl-D-glucosamine(anhydrous)N-Acetylmuramyl-tetrapeptide + H2O => L-alanine-D-glutamate-meso-2,6-diaminoheptanedioate-D-alanine + N-Acetyl-D-glucosamine(anhydrous)N-Acetylmuramic acid | cytoplasm | - | 1A01.fsa_assembly.RAST.CDS.4607 or 1A01.fsa_assembly.RAST.CDS.1324 | -
UDP-N-acetylmuramate:L-alanyl-gamma-D-glutamyl-meso-diaminopimelate-D-alanine ligase | L-alanine-D-glutamate-meso-2,6-diaminoheptanedioate-D-alanine + ATP + UDP-N-acetylmuramate => ADP + H+ + phosphate + UDP-N-acetylmuramoyl-L-alanyl-D-gamma-glutamyl-meso-2,6-diaminopimelate-D-alanine | cytoplasm | - | 1A01.fsa_assembly.RAST.CDS.2471 | -
N-Acetyl-D-glucosamine(anhydrous)N-Acetylmuramyl-tetrapeptide beta -1,4-N-acetylglucosaminidase | N-Acetyl-D-glucosamine(anhydrous)N-Acetylmuramyl-tetrapeptide + H2O => N-acetyl-D-glucosamine + 1,6-anhydrous-N-Acetylmuramyl-tetrapeptide | cytoplasm | - | 1A01.fsa_assembly.RAST.CDS.1354 or 1A01.fsa_assembly.RAST.CDS.4831 or 1A01.fsa_assembly.RAST.CDS.3385 or 1A01.fsa_assembly.RAST.CDS.3580 or 1A01.fsa_assembly.RAST.CDS.2152 | -
anhydrous-N-Acetylmuramyl-tetrapeptide amidase | 1,6-anhydrous-N-Acetylmuramyl-tetrapeptide + H2O => L-alanine-D-glutamate-meso-2,6-diaminoheptanedioate-D-alanine + 1,6-anhydrous-N-Acetylmuramate | cytoplasm | - | 1A01.fsa_assembly.RAST.CDS.4607 or 1A01.fsa_assembly.RAST.CDS.1324 | -
1,6-anhydrous-N-Acetylmuramate kinase | 1,6-anhydrous-N-Acetylmuramate + ATP + H2O => N-acetylmuramate 6-phosphate + ADP + H+ | cytoplasm | - | 1A01.fsa_assembly.RAST.CDS.4832 | -
N-acetylmuramate 6-phosphate hydrolase | N-acetylmuramate 6-phosphate + H2O => N-acetyl-D-glucosamine 6-phosphate(2-) + D-lactate | cytoplasm | 4.2.1.126 | 1A01.fsa_assembly.RAST.CDS.4833 | -
L-alanyl-gamma-glutamate epimerase | L-alanine-D-glutamate <=> L-alanine-L-glutamate | cytoplasm | 5.1.1.20 | 1A01.fsa_assembly.RAST.CDS.4296 | -
apolipoprotein N-acyltransferase (phosphatidylethanolamine, periplasm) | applipoprotein + phosphatidylethanolamine (dihexadecanoyl, n-C16:0) <=> 2-Acyl-sn-glycero-3-phosphoethanolamine (n-C16:0) + H+ + Lipoprotein | cytoplasm | - | 1A01.fsa_assembly.RAST.CDS.4201 | -
apolipoprotein N-acyltransferase (phosphatidylglycerol, periplasm) | applipoprotein + Phosphatidylglycerol (dihexadecanoyl, n-C16:0) <=> 2-Acyl-sn-glycero-3-phosphoglycerol (n-C16:0) + H+ + Lipoprotein | cytoplasm | - | 1A01.fsa_assembly.RAST.CDS.4201 | -
anhydrous-N-Acetylmuramyl-tripeptide amidase | 1,6-anhydrous-N-Acetylmuramyl-tripeptide + H2O => L-alanine-D-glutamate-meso-2,6-diaminoheptanedioate + 1,6-anhydrous-N-Acetylmuramate | cytoplasm | - | 1A01.fsa_assembly.RAST.CDS.4607 or 1A01.fsa_assembly.RAST.CDS.1324 | -
CDP-glycerol polyglycerophosphate glycerophosphotransferase | N-Acetyl-beta-D-mannosaminyl-1,4-N-acetyl-D- glucosaminyldiphosphoundecaprenol + 45 CDPglycerol <=> 45 CMP + 45 H+ + Prenol-45n teichoic acid | cytoplasm | - | 1A01.fsa_assembly.RAST.CDS.718 | -
glucosamine-1-phosphate N-acetyltransferase | Acetyl-CoA + D-Glucosamine 1-phosphate => N-Acetyl-D-glucosamine 1-phosphate + CoA + H+ | cytoplasm | 2.3.1.157, 2.3.1.4 | 1A01.fsa_assembly.RAST.CDS.4747 and 1A01.fsa_assembly.RAST.CDS.4747 | -
glutamine synthetase (uaaAgld) | ATP + Ammonium + Undecaprenyl-diphospho-N-acetylmuramoyl-(N-acetylglucosamine)-L-alanyl-D-glutamyl-L-lysyl-D-alanyl-D-alanine => ADP + H+ + phosphate + Undecaprenyl-diphospho-N-acetylmuramoyl-(N-acetylglucosamine)-L-alanyl-D-glutaminyl-L-lysyl-D-alanyl-D-alanine | cytoplasm | 6.3.1.2 | 1A01.fsa_assembly.RAST.CDS.659 | -
Hexadecanoyl(palmitoyl)-glycerol-3-phosphate O-acyltransferase | Glycerol 3-phosphate + fa6coa,Iso-C16:0 CoA Isohexadecanoyl-CoA <=> 1-hexadecanoyl-sn-glycerol 3-phosphate + CoA | cytoplasm | - | 1A01.fsa_assembly.RAST.CDS.3483 or 1A01.fsa_assembly.RAST.CDS.3482 | -
murein D,D-carboxypeptidase (murein5px4p) (periplasm) | H2O + two disacharide linked murein units, pentapeptide crosslinked tetrapeptide (A2pm->D-ala) (middle of chain) <=> D-alanine + two disacharide linked murein units, tetrapeptide corsslinked tetrapeptide (A2pm->D-ala) (middle of chain) | cytoplasm | - | 1A01.fsa_assembly.RAST.CDS.342 or 1A01.fsa_assembly.RAST.CDS.1373 or 1A01.fsa_assembly.RAST.CDS.4191 or 1A01.fsa_assembly.RAST.CDS.2604 | -
murein D,D-carboxypeptidase (murein5p4p) (periplasm) | H2O + two linked disacharide pentapeptide and tetrapeptide murein units (uncrosslinked, middle of chain) <=> D-alanine + two linked disacharide tetrapeptide murein units (uncrosslinked, middle of chain) | cytoplasm | - | 1A01.fsa_assembly.RAST.CDS.1373 or 1A01.fsa_assembly.RAST.CDS.342 or 1A01.fsa_assembly.RAST.CDS.2604 or 1A01.fsa_assembly.RAST.CDS.4191 | -
murein D,D-endopeptidase (murein4px4p) (periplasm) | H2O + two disacharide linked murein units, tetrapeptide corsslinked tetrapeptide (A2pm->D-ala) (middle of chain) <=> two linked disacharide tetrapeptide murein units (uncrosslinked, middle of chain) | cytoplasm | - | 1A01.fsa_assembly.RAST.CDS.1373 or 1A01.fsa_assembly.RAST.CDS.342 or 1A01.fsa_assembly.RAST.CDS.4191 or 1A01.fsa_assembly.RAST.CDS.2604 | -
murein D,D-endopeptidase (murein4px4px4p) (periplasm) | H2O + three disacharide linked murein units (tetrapeptide crosslinked tetrapeptide (A2pm->D-ala) & tetrapeptide corsslinked tetrapepti... <Preview truncated at 128 characters> <=> three disacharide linked murein units (tetrapeptide crosslinked tetrapeptide (A2pm->D-ala), one uncrosslinked tetrapaptide) (mid... <Preview truncated at 128 characters> | cytoplasm | - | 1A01.fsa_assembly.RAST.CDS.2604 or 1A01.fsa_assembly.RAST.CDS.4191 or 1A01.fsa_assembly.RAST.CDS.1373 or 1A01.fsa_assembly.RAST.CDS.342 | -
O16 antigen polymerase (periplasm) | (O16 antigen)x2 undecaprenyl diphosphate + O16 antigen undecaprenyl diphosphate <=> H+ + (O16 antigen)x3 undecaprenyl diphosphate + Undecaprenyl diphosphate | cytoplasm | - | 1A01.fsa_assembly.RAST.CDS.762 | -
undecaprenyl-diphosphatase | H2O + Undecaprenyl diphosphate => H+ + phosphate + Undecaprenyl phosphate | cytoplasm | - | 1A01.fsa_assembly.RAST.CDS.4953 | -
UDP-N-acetylglucosamine:undecaprenylphosphate N-acetylglucosamine -1-phosphate transferase | UDP-N-acetyl-alpha-D-glucosamine(2-) + Undecaprenyl phosphate => UMP + Undecaprenyl diphospho N-acetyl-glucosamine | cytoplasm | - | 1A01.fsa_assembly.RAST.CDS.758 | -
phospho-N-acetylmuramoyl-pentapeptide-transferase (gamma-glutamate) | UDP-N-acetylmuramoyl-L-alanyl-gamma-D-glutamyl-L-lysyl-D-alanyl-D-alanine + Undecaprenyl phosphate => Undecaprenyl-diphospho-N-acetylmuramoyl-L-alanyl-gamma-D-glutamyl-L-lysyl-D-alanyl-D-alanine + UMP | cytoplasm | 2.7.8.13 | 1A01.fsa_assembly.RAST.CDS.4912 | -
UDP-N-acetylglucosamine-N-acetylmuramyl-(pentapeptide)pyrophosphoryl-undecaprenol N-acetylglucosamine transferase | Undecaprenyl-diphospho-N-acetylmuramoyl-L-alanyl-gamma-D-glutamyl-L-lysyl-D-alanyl-D-alanine + UDP-N-acetyl-alpha-D-glucosamine(2-) => H+ + Undecaprenyl-diphospho-N-acetylmuramoyl-(N-acetylglucosamine)-L-alanyl-gamma-D-glutamyl-L-lysyl-D-alanyl-D-alanine + UDP | cytoplasm | 2.4.1.227 | 1A01.fsa_assembly.RAST.CDS.4909 | -
glutamine synthetase (uaaGgla) | ATP + Ammonium + Undecaprenyl-diphospho-N-acetylmuramoyl-(N-acetylglucosamine)-L-alanyl-gamma-D-glutamyl-L-lysyl-D-alanyl-D-alanine => ADP + H+ + phosphate + Undecaprenyl-diphospho-N-acetylmuramoyl-(N-acetylglucosamine)-L-alanyl-D-isoglutaminyl-L-lysyl-D-alanyl-D-alanine | cytoplasm | 6.3.1.2, 6.3.5.- | 1A01.fsa_assembly.RAST.CDS.659 | -
phospho-N-acetylmuramoyl-pentapeptide-transferase (meso-2,6-diaminopimelate) | Undecaprenyl phosphate + UDP-N-acetylmuramoyl-L-alanyl-D-glutamyl-meso-2,6-diaminopimeloyl-D-alanyl-D-alanine => Undecaprenyl-diphospho-N-acetylmuramoyl-L-alanyl-D-glutamyl-meso-2,6-diaminopimeloyl-D-alanyl-D-alanine + UMP | cytoplasm | 2.7.8.13 | 1A01.fsa_assembly.RAST.CDS.4912 | -
UDP-N-acetylglucosamine-N-acetylmuramyl-(pentapeptide)pyrophosphoryl-undecaprenol N-acetylglucosamine transferase | UDP-N-acetyl-alpha-D-glucosamine(2-) + Undecaprenyl-diphospho-N-acetylmuramoyl-L-alanyl-D-glutamyl-meso-2,6-diaminopimeloyl-D-alanyl-D-alanine => H+ + Undecaprenyl-diphospho-N-acetylmuramoyl-(N-acetylglucosamine)-L-ala-D-glu-meso-2,6-diaminopimeloyl-D-ala-D-ala + UDP | cytoplasm | 2.4.1.227 | 1A01.fsa_assembly.RAST.CDS.4909 | -
glutamine synthetase (uaagmda) | ATP + Ammonium + Undecaprenyl-diphospho-N-acetylmuramoyl-(N-acetylglucosamine)-L-ala-D-glu-meso-2,6-diaminopimeloyl-D-ala-D-ala => ADP + H+ + phosphate + Undecaprenyl-diphospho-N-acetylmuramoyl-(N-acetylglucosamine)-L-alanyl-D-glutaminyl-meso-2,6-diaminopimeloyl-D-alanyl-D-alanine | cytoplasm | 6.3.1.2 | 1A01.fsa_assembly.RAST.CDS.659 | -
Peptidoglycan subunit synthesis | Peptidoglycan polymer (n-1 subunits) + H+ + Undecaprenyl-diphospho-N-acetylmuramoyl-(N-acetylglucosamine)-L-ala-D-glu-meso-2,6-diaminopimeloyl-D-ala-D-ala => Peptidoglycan polymer (n subunits) + CO2 + Undecaprenyl diphosphate | cytoplasm | - | 1A01.fsa_assembly.RAST.CDS.2367 or 1A01.fsa_assembly.RAST.CDS.1343 | -
phosphoglucosamine mutase | D-Glucosamine 1-phosphate <=> D-Glucosamine 6-phosphate | cytoplasm | 5.4.2.10 | 1A01.fsa_assembly.RAST.CDS.1380 | -
Stearoyl-glycerol-3-phosphate O-acyltransferase | Glycerol 3-phosphate + Stearoyl-CoA (n-C18:0CoA) => 1-octadecanoyl-sn-glycerol 3-phosphate + CoA | cytoplasm | - | 1A01.fsa_assembly.RAST.CDS.3482 or 1A01.fsa_assembly.RAST.CDS.3483 | -
Tetradecanoyl-CoA(myristoyl)-glycerol-3-phosphate O-acyltransferase | Glycerol 3-phosphate + Tetradecanoyl-CoA (n-C14:0CoA) <=> 1-tetradecanoyl-sn-glycerol 3-phosphate + CoA | cytoplasm | - | 1A01.fsa_assembly.RAST.CDS.3483 or 1A01.fsa_assembly.RAST.CDS.3482 | -
DTDP-4-Dehydrorhamnose 3, 5-Epimerase | dTDP-4-dehydro-6-deoxy-alpha-D-glucose(2-) => dTDP-4-dehydro-6-deoxy-L-mannose(2-) | cytoplasm | 5.1.3.13 | - | -
myristoyl-lipoteichoic acid synthesis (n=24), linked, N-acetylglucosamine substituted | Myristoyllipoteichoic acid (n=24), linked, unsubstituted + 24 UDP-N-acetyl-alpha-D-glucosamine(2-) <=> 24 H+ + Myristoyllipoteichoic acid (n=24), linked, N-acetyl-D-glucosamine + 24 UDP | cytoplasm | - | 1A01.fsa_assembly.RAST.CDS.758 | -
palmitoyl-lipoteichoic acid synthesis (n=24), linked, N-acetylglucosamine substituted | Palmitoyllipoteichoic acid (n=24), linked, unsubstituted + 24 UDP-N-acetyl-alpha-D-glucosamine(2-) <=> 24 H+ + Palmitoyllipoteichoic acid (n=24), linked, N-acetyl-D-glucosamine + 24 UDP | cytoplasm | - | 1A01.fsa_assembly.RAST.CDS.758 | -
stearoyl-lipoteichoic acid synthesis (n=24), linked, N-acetylglucosamine substituted | Stearoyllipoteichoic acid (n=24), linked, unsubstituted + 24 UDP-N-acetyl-alpha-D-glucosamine(2-) <=> 24 H+ + Stearoyllipoteichoic acid (n=24), linked, N-acetyl-D-glucosamine + 24 UDP | cytoplasm | - | 1A01.fsa_assembly.RAST.CDS.758 | -
anteisopentadecanoyl-lipoteichoic acid synthesis (n=24), linked, N-acetylglucosamine substituted | Anteisopentadecanoyllipoteichoic acid (n=24), linked, unsubstituted + 24 UDP-N-acetyl-alpha-D-glucosamine(2-) <=> Anteisopentadecanoyllipoteichoic acid (n=24), linked, N-acetyl-D-glucosamine + 24 H+ + 24 UDP | cytoplasm | - | 1A01.fsa_assembly.RAST.CDS.758 | -
isotetradecanoyl-lipoteichoic acid synthesis (n=24), linked, N-acetylglucosamine substituted | Isotetradecanoyllipoteichoic acid (n=24), linked, unsubstituted + 24 UDP-N-acetyl-alpha-D-glucosamine(2-) <=> 24 H+ + Isotetradecanoyllipoteichoic acid (n=24), linked, N-acetyl-D-glucosamine + 24 UDP | cytoplasm | - | 1A01.fsa_assembly.RAST.CDS.758 | -
isopentadecanoyl-lipoteichoic acid synthesis (n=24), linked, N-acetylglucosamine substituted | Isopentadecanoyllipoteichoic acid (n=24), linked, unsubstituted + 24 UDP-N-acetyl-alpha-D-glucosamine(2-) <=> 24 H+ + Isopentadecanoyllipoteichoic acid (n=24), linked, N-acetyl-D-glucosamine + 24 UDP | cytoplasm | - | 1A01.fsa_assembly.RAST.CDS.758 | -
isohexadecanoyl-lipoteichoic acid synthesis (n=24), linked, N-acetylglucosamine substituted | Isohexadecanoyllipoteichoic acid (n=24), linked, unsubstituted + 24 UDP-N-acetyl-alpha-D-glucosamine(2-) <=> 24 H+ + Isohexadecanoyllipoteichoic acid (n=24), linked, N-acetyl-D-glucosamine + 24 UDP | cytoplasm | - | 1A01.fsa_assembly.RAST.CDS.758 | -
UDP-N-acetylmuramoyl-L-alanyl-D-glutamyl-L-lysine:alanyl-D-alanine | D-Alanyl-D-alanine + ATP + UDP-N-acetylmuramoyl-L-alanyl-gamma-D-glutamyl-L-lysine <=> ADP + H+ + phosphate + UDP-N-acetylmuramoyl-L-alanyl-gamma-D-glutamyl-L-lysyl-D-alanyl-D-alanine | cytoplasm | - | 1A01.fsa_assembly.RAST.CDS.4913 | -
UDP-N-acetylenolpyruvoylglucosamine reductase | H+ + NADPH + UDP-N-acetyl-3-O-(1-carboxyvinyl)-D-glucosamine => NADP+ + UDP-N-acetylmuramate | cytoplasm | 1.3.1.98 | 1A01.fsa_assembly.RAST.CDS.2273 | -
UDP-N-acetylmuramoyl-L-alanine synthetase | L-alanine + ATP + UDP-N-acetylmuramate => ADP + H+ + phosphate + UDP-N-acetylmuramoyl-L-alanine | cytoplasm | 6.3.2.8 | 1A01.fsa_assembly.RAST.CDS.4908 | -
UDP-N-acetylmuramoyl-L-alanyl-D-glutamate synthetase | ATP + D-Glutamate + UDP-N-acetylmuramoyl-L-alanine => ADP + H+ + phosphate + UDP-N-acetylmuramoyl-L-alanyl-D-glutamate | cytoplasm | 6.3.2.9 | 1A01.fsa_assembly.RAST.CDS.4911 | -
UDP-N-acetylmuramoyl-L-alanyl-D-glutamyl-meso-2,6-diaminopimelate synthetase | meso-2,6-Diaminoheptanedioate + ATP + UDP-N-acetylmuramoyl-L-alanyl-D-glutamate => ADP + H+ + phosphate + UDP-N-acetylmuramoyl-L-alanyl-D-gamma-glutamyl-meso-2,6-diaminopimelate | cytoplasm | 6.3.2.13 | 1A01.fsa_assembly.RAST.CDS.4914 | -
UDP-N-acetylmuramoyl-L-alanyl-D-glutamyl-meso-2,6-diaminopimeloyl-D-alanyl-D-alanine synthetase | D-Alanyl-D-alanine + ATP + UDP-N-acetylmuramoyl-L-alanyl-D-gamma-glutamyl-meso-2,6-diaminopimelate => ADP + H+ + phosphate + UDP-N-acetylmuramoyl-L-alanyl-D-glutamyl-meso-2,6-diaminopimeloyl-D-alanyl-D-alanine | cytoplasm | 6.3.2.10 | 1A01.fsa_assembly.RAST.CDS.4913 | -
URFGTT | 2-Octaprenyl-6-methoxy-1,4-benzoquinone + S-Adenosyl-L-methionine => 2-Octaprenyl-3-methyl-6-methoxy-1,4-benzoquinone + S-Adenosyl-L-homocysteine + H+ | cytoplasm | 2.1.1.163, 2.1.1.201 | 1A01.fsa_assembly.RAST.CDS.638 | -